B2M13 (sirno/niche_expansion_data): Histidine metabolism
Organism: an organism or community that the file does not name
14 reactions and 16 genes.
The model file names no subsystems; reactions are grouped by the subsystem or pathway that their identifiers have in BiGG, VMH, KEGG or MetaCyc, so a group may be only a fragment of its pathway.

1. Phosphoribosylpyrophosphate synthetase, EC 2.7.6.1
   ATP + Alpha-D-Ribose 5-phosphate <=> AMP + H+ + 5-Phospho-alpha-D-ribose 1-diphosphate  (cytosol)
   Genes: SEED_fig_6666666_289157_peg_59

2. ATP phosphoribosyltransferase, EC 2.4.2.17
   ATP + 5-Phospho-alpha-D-ribose 1-diphosphate => Diphosphate + 1-(5-Phosphoribosyl)-ATP  (cytosol)
   Genes: SEED_fig_6666666_289157_peg_117

3. Phosphoribosyl-ATP pyrophosphatase, EC 3.6.1.31
   H2O + 1-(5-Phosphoribosyl)-ATP => H+ + Diphosphate + 1-(5-Phosphoribosyl)-AMP  (cytosol)
   Genes: SEED_fig_6666666_289157_peg_1354

4. Phosphoribosyl-AMP cyclohydrolase, EC 3.5.4.19
   H2O + 1-(5-Phosphoribosyl)-AMP => 1-(5-Phosphoribosyl)-5-[(5-phosphoribosylamino)methylideneamino]imidazole-4-carboxamide  (cytosol)
   Genes: SEED_fig_6666666_289157_peg_3084

5. 1-(5-phosphoribosyl)-5-[(5-phosphoribosylamino)methylideneamino)imidazole-4-carboxamide isomerase, EC 5.3.1.16
   1-(5-Phosphoribosyl)-5-[(5-phosphoribosylamino)methylideneamino]imidazole-4-carboxamide <=> 5-[(5-phospho-1-deoxyribulos-1-ylamino)methylideneamino]-1-(5-phosphoribosyl)imidazole-4-carboxamide  (cytosol)
   Genes: SEED_fig_6666666_289157_peg_2437

6. Imidazole-glycerol-3-phosphate synthase, EC 4.1.3.-
   L-Glutamine + 5-[(5-phospho-1-deoxyribulos-1-ylamino)methylideneamino]-1-(5-phosphoribosyl)imidazole-4-carboxamide => 5-Amino-1-(5-Phospho-D-ribosyl)imidazole-4-carboxamide + D-erythro-1-(Imidazol-4-yl)glycerol 3-phosphate + L-Glutamate + H+  (cytosol)
   Genes: SEED_fig_6666666_289157_peg_2436 and SEED_fig_6666666_289157_peg_2438

7. Imidazoleglycerol-phosphate dehydratase, EC 4.2.1.19
   D-erythro-1-(Imidazol-4-yl)glycerol 3-phosphate => H2O + 3-(Imidazol-4-yl)-2-oxopropyl phosphate  (cytosol)
   Genes: SEED_fig_6666666_289157_peg_2435

8. Histidinol-phosphate transaminase, EC 2.6.1.9
   L-Glutamate + 3-(Imidazol-4-yl)-2-oxopropyl phosphate => 2-Oxoglutarate + L-Histidinol phosphate  (cytosol)
   Genes: SEED_fig_6666666_289157_peg_1897 or SEED_fig_6666666_289157_peg_2449 or SEED_fig_6666666_289157_peg_2875

9. Histidinol-phosphatase, EC 3.1.3.15
   H2O + L-Histidinol phosphate => L-Histidinol + Phosphate  (cytosol)
   Genes: SEED_fig_6666666_289157_peg_2504 or SEED_fig_6666666_289157_peg_2807

10. Histidinol dehydrogenase, EC 1.1.1.23
   H2O + L-Histidinol + 2 NAD+ => 3 H+ + L-Histidine + 2 NADH  (cytosol)
   Genes: SEED_fig_6666666_289157_peg_118 or SEED_fig_6666666_289157_peg_2026

11. Histidase r, EC 4.3.1.3
   L-Histidine => Ammonium + Urocanate  (cytosol)
   Genes: SEED_fig_6666666_289157_peg_1097

12. Urocanase, EC 4.2.1.49
   H2O + Urocanate => 4-Imidazolone-5-propanoate  (cytosol)

13. 4 Imidazolone 5 propanoate propionase
   H2O + 4-Imidazolone-5-propanoate => N-Formimino-L-glutamate  (cytosol)

14. N Formimino L glutamate formiminohydrolase
   H2O + N-Formimino-L-glutamate => L-Glutamate + Formamide  (cytosol)